A KEGG organism pathway
Organism: Brucella abortus A13334 (Prokaryotes > Bacteria > Alphaproteobacteria > Brucella)
The steps and any description are KEGG's general ones. This genome's genes are matched to them by orthology.

[Reaction sequence 1]
1. 5-Phospho-alpha-D-ribose 1-diphosphate + L-Glutamine => 5-Phosphoribosylamine. 5-Phosphoribosylamine + Diphosphate + L-Glutamate <=> L-Glutamine + 5-Phospho-alpha-D-ribose 1-diphosphate + H2O (R01072, EC 2.4.2.14). Catalysed by amidophosphoribosyltransferase: BAA13334_I03213.
2. 5-Phosphoribosylamine => 5'-Phosphoribosylglycinamide. ATP + 5-Phosphoribosylamine + Glycine <=> ADP + Orthophosphate + 5'-Phosphoribosylglycinamide (R04144, EC 6.3.4.13). Catalysed by phosphoribosylamine---glycine ligase: BAA13334_I03264.
3. 5'-Phosphoribosylglycinamide => 5'-Phosphoribosyl-N-formylglycinamide. 10-Formyltetrahydrofolate + 5'-Phosphoribosylglycinamide <=> Tetrahydrofolate + 5'-Phosphoribosyl-N-formylglycinamide (R04325, EC 2.1.2.2). Catalysed by phosphoribosylglycinamide formyltransferase 1: BAA13334_I02827.
4. 5'-Phosphoribosyl-N-formylglycinamide => 2-(Formamido)-N1-(5'-phosphoribosyl)acetamidine. ATP + 5'-Phosphoribosyl-N-formylglycinamide + L-Glutamine + H2O <=> ADP + Orthophosphate + 2-(Formamido)-N1-(5'-phosphoribosyl)acetamidine + L-Glutamate (R04463, EC 6.3.5.3). Catalysed by phosphoribosylformylglycinamidine synthase subunit PurS: BAA13334_I02622; phosphoribosylformylglycinamidine synthase subunit PurQ / glutaminase: BAA13334_I02624; phosphoribosylformylglycinamidine synthase subunit PurL: BAA13334_I02629.
5. 2-(Formamido)-N1-(5'-phosphoribosyl)acetamidine => Aminoimidazole ribotide. ATP + 2-(Formamido)-N1-(5'-phosphoribosyl)acetamidine <=> ADP + Orthophosphate + Aminoimidazole ribotide (R04208, EC 6.3.3.1). Catalysed by phosphoribosylformylglycinamidine cyclo-ligase: BAA13334_I02826.
6. Aminoimidazole ribotide => 5-Carboxyamino-1-(5-phospho-D-ribosyl)imidazole. ATP + Aminoimidazole ribotide + HCO3- <=> ADP + Orthophosphate + 5-Carboxyamino-1-(5-phospho-D-ribosyl)imidazole (R07404, EC 6.3.4.18). Catalysed by 5-(carboxyamino)imidazole ribonucleotide synthase: BAA13334_I01187.
7. 5-Carboxyamino-1-(5-phospho-D-ribosyl)imidazole <=> 1-(5-Phospho-D-ribosyl)-5-amino-4-imidazolecarboxylate (R07405, EC 5.4.99.18). Catalysed by 5-(carboxyamino)imidazole ribonucleotide mutase: BAA13334_I01190.
8. 1-(5-Phospho-D-ribosyl)-5-amino-4-imidazolecarboxylate <=> 1-(5'-Phosphoribosyl)-5-amino-4-(N-succinocarboxamide)-imidazole. ATP + 1-(5-Phospho-D-ribosyl)-5-amino-4-imidazolecarboxylate + L-Aspartate <=> ADP + Orthophosphate + 1-(5'-Phosphoribosyl)-5-amino-4-(N-succinocarboxamide)-imidazole (R04591, EC 6.3.2.6). Catalysed by phosphoribosylaminoimidazole-succinocarboxamide synthase: BAA13334_I02619.
9. 1-(5'-Phosphoribosyl)-5-amino-4-(N-succinocarboxamide)-imidazole <=> 1-(5'-Phosphoribosyl)-5-amino-4-imidazolecarboxamide. 1-(5'-Phosphoribosyl)-5-amino-4-(N-succinocarboxamide)-imidazole <=> Fumarate + 1-(5'-Phosphoribosyl)-5-amino-4-imidazolecarboxamide (R04559, EC 4.3.2.2). Catalysed by adenylosuccinate lyase: BAA13334_I02611.
10. 1-(5'-Phosphoribosyl)-5-amino-4-imidazolecarboxamide => 1-(5'-Phosphoribosyl)-5-formamido-4-imidazolecarboxamide. 10-Formyltetrahydrofolate + 1-(5'-Phosphoribosyl)-5-amino-4-imidazolecarboxamide <=> Tetrahydrofolate + 1-(5'-Phosphoribosyl)-5-formamido-4-imidazolecarboxamide (R04560, EC 2.1.2.3). Catalysed by phosphoribosylaminoimidazolecarboxamide formyltransferase / IMP cyclohydrolase: BAA13334_I01081.
11. 1-(5'-Phosphoribosyl)-5-formamido-4-imidazolecarboxamide <=> IMP. IMP + H2O <=> 1-(5'-Phosphoribosyl)-5-formamido-4-imidazolecarboxamide (R01127, EC 3.5.4.10). Catalysed by phosphoribosylaminoimidazolecarboxamide formyltransferase / IMP cyclohydrolase: BAA13334_I01081.

[Reaction sequence 2 (genes listed for only part of it)]
1. AMP => IMP. Reaction R00181. No gene is listed for this step.
2. IMP => Inosine. IMP + H2O <=> Inosine + Orthophosphate (R01126, EC 3.1.3.5). Catalysed by 5'/3'-nucleotidase: BAA13334_I02557.
3. From the substrate of step 1: AMP => Adenosine. AMP + H2O <=> Adenosine + Orthophosphate (R00183, EC 3.1.3.5). Catalysed by 5'/3'-nucleotidase: BAA13334_I02557.
4. Adenosine => Inosine. Adenosine + H2O <=> Inosine + Ammonia (R01560, EC 3.5.4.4). Catalysed by purine-nucleoside/S-methyl-5'-thioadenosine phosphorylase / adenosine deaminase: BAA13334_I01526.
5. Inosine <=> Hypoxanthine. Inosine + Orthophosphate <=> Hypoxanthine + alpha-D-Ribose 1-phosphate (R01863, EC 2.4.2.1). Catalysed by purine-nucleoside/S-methyl-5'-thioadenosine phosphorylase / adenosine deaminase: BAA13334_I01526.
6. Hypoxanthine => Xanthine. Hypoxanthine + NAD+ + H2O <=> Xanthine + NADH + H+ (R01768, EC 1.17.1.4). Catalysed by xanthine dehydrogenase small subunit: BAA13334_I03363; xanthine dehydrogenase large subunit: BAA13334_I03361.
7. Xanthine => Urate. Xanthine + NAD+ + H2O <=> Urate + NADH + H+ (R02103, EC 1.17.1.4). Catalysed by xanthine dehydrogenase small subunit: BAA13334_I03363; xanthine dehydrogenase large subunit: BAA13334_I03361.

[Reaction sequence 3]
1. IMP => Xanthosine 5'-phosphate. IMP + NAD+ + H2O <=> Xanthosine 5'-phosphate + NADH + H+ (R01130, EC 1.1.1.205). Catalysed by IMP dehydrogenase: BAA13334_II01551.
2. Xanthosine 5'-phosphate => GMP. ATP + Xanthosine 5'-phosphate + Ammonia <=> AMP + Diphosphate + GMP (R01230, EC 6.3.5.2). Catalysed by GMP synthase (glutamine-hydrolysing): BAA13334_II01538. Alternatively: ATP + Xanthosine 5'-phosphate + L-Glutamine + H2O <=> AMP + Diphosphate + GMP + L-Glutamate (R01231, EC 6.3.5.2). Catalysed by GMP synthase (glutamine-hydrolysing): BAA13334_II01538.
3. GMP <=> GDP. ATP + GMP <=> ADP + GDP (R00332, EC 2.7.4.8). Catalysed by guanylate kinase: BAA13334_I03185.
4. GDP <=> GTP. ATP + GDP <=> ADP + GTP (R00330, EC 2.7.4.6). Catalysed by nucleoside-diphosphate kinase: BAA13334_I02855.

[Reaction sequence 4]
1. IMP => N6-(1,2-Dicarboxyethyl)-AMP. GTP + IMP + L-Aspartate <=> GDP + Orthophosphate + N6-(1,2-Dicarboxyethyl)-AMP (R01135, EC 6.3.4.4). Catalysed by adenylosuccinate synthase: BAA13334_I01297.
2. N6-(1,2-Dicarboxyethyl)-AMP => AMP. N6-(1,2-Dicarboxyethyl)-AMP <=> Fumarate + AMP (R01083, EC 4.3.2.2). Catalysed by adenylosuccinate lyase: BAA13334_I02611.
3. AMP <=> ADP. ATP + AMP <=> 2 ADP (R00127, EC 2.7.4.3). Catalysed by adenylate kinase: BAA13334_I02034.
4. ADP <=> ATP. ATP + NDP <=> ADP + Nucleoside triphosphate (R00331, EC 2.7.4.6). Catalysed by nucleoside-diphosphate kinase: BAA13334_I02855.

[Reaction sequence 5]
1. ADP => dADP. dADP + Thioredoxin disulfide + H2O <=> Thioredoxin + ADP (R02017, EC 1.17.4.1). Catalysed by ribonucleoside-diphosphate reductase alpha chain: BAA13334_I02311, BAA13334_II01597; ribonucleoside-diphosphate reductase beta chain: BAA13334_II01595.
2. dADP <=> dATP. ATP + dADP <=> ADP + dATP (R01137, EC 2.7.4.6). Catalysed by nucleoside-diphosphate kinase: BAA13334_I02855.
3. New starting compound: GDP => dGDP. dGDP + Thioredoxin disulfide + H2O <=> GDP + Thioredoxin (R02019, EC 1.17.4.1). Catalysed by ribonucleoside-diphosphate reductase alpha chain: BAA13334_I02311, BAA13334_II01597; ribonucleoside-diphosphate reductase beta chain: BAA13334_II01595.
4. dGDP <=> dGTP. ATP + dGDP <=> ADP + dGTP (R01857, EC 2.7.4.6). Catalysed by nucleoside-diphosphate kinase: BAA13334_I02855.
5. New starting compound: CDP => dCDP. dCDP + Thioredoxin disulfide + H2O <=> Thioredoxin + CDP (R02024, EC 1.17.4.1). Catalysed by ribonucleoside-diphosphate reductase alpha chain: BAA13334_I02311, BAA13334_II01597; ribonucleoside-diphosphate reductase beta chain: BAA13334_II01595.
6. dCDP => dCTP. ATP + dCDP <=> ADP + dCTP (R02326, EC 2.7.4.6). Catalysed by nucleoside-diphosphate kinase: BAA13334_I02855.
7. New starting compound: UDP => dUDP. dUDP + Thioredoxin disulfide + H2O <=> Thioredoxin + UDP (R02018, EC 1.17.4.1). Catalysed by ribonucleoside-diphosphate reductase alpha chain: BAA13334_I02311, BAA13334_II01597; ribonucleoside-diphosphate reductase beta chain: BAA13334_II01595.
8. dUDP => dUTP. ATP + dUDP <=> ADP + dUTP (R02331, EC 2.7.4.6). Catalysed by nucleoside-diphosphate kinase: BAA13334_I02855.

[Reaction sequence 6]
1. GMP => Guanosine. GMP + H2O <=> Guanosine + Orthophosphate (R01227, EC 3.1.3.5). Catalysed by 5'/3'-nucleotidase: BAA13334_I02557.
2. Guanosine <=> Guanine. Guanosine + Orthophosphate <=> Guanine + alpha-D-Ribose 1-phosphate (R02147, EC 2.4.2.1). Catalysed by purine-nucleoside/S-methyl-5'-thioadenosine phosphorylase / adenosine deaminase: BAA13334_I01526.
3. Guanine => Xanthine. Guanine + H2O <=> Xanthine + Ammonia (R01676, EC 3.5.4.3). Catalysed by guanine deaminase: BAA13334_I03352.
4. Xanthine => Urate. Reaction R02103 (BAA13334_I03363, BAA13334_I03361), as in step 7 of reaction sequence 2.

[Further reactions]
  5-Hydroxyisourate => 5-Hydroxy-2-oxo-4-ureido-2,5-dihydro-1H-imidazole-5-carboxylate. 5-Hydroxyisourate + H2O <=> 5-Hydroxy-2-oxo-4-ureido-2,5-dihydro-1H-imidazole-5-carboxylate (R06601, EC 3.5.2.17). Catalysed by 5-hydroxyisourate hydrolase: BAA13334_I03118.
  (S)-Allantoin <=> Allantoate. (S)-Allantoin + H2O <=> Allantoate (R02425, EC 3.5.2.5). Catalysed by allantoinase: BAA13334_I03366.
  D-Ribose 5-phosphate => 5-Phospho-alpha-D-ribose 1-diphosphate. ATP + D-Ribose 5-phosphate <=> AMP + 5-Phospho-alpha-D-ribose 1-diphosphate (R01049, EC 2.7.6.1). Catalysed by ribose-phosphate pyrophosphokinase: BAA13334_I01522.
  1-(5'-Phosphoribosyl)-5-amino-4-imidazolecarboxamide <=> 5-Amino-4-imidazolecarboxyamide. 1-(5'-Phosphoribosyl)-5-amino-4-imidazolecarboxamide + Diphosphate <=> 5-Amino-4-imidazolecarboxyamide + 5-Phospho-alpha-D-ribose 1-diphosphate (R04378, EC 2.4.2.7). Catalysed by adenine phosphoribosyltransferase: BAA13334_I01511.
  AMP => Adenine. AMP + H2O <=> Adenine + D-Ribose 5-phosphate (R00182, EC 3.2.2.4). Catalysed by AMP nucleosidase: BAA13334_I02950.
  Adenine => Hypoxanthine. Adenine + H2O <=> Hypoxanthine + Ammonia (R01244, EC 3.5.4.2). Catalysed by adenine deaminase: BAA13334_II01151.
  Hypoxanthine => IMP. IMP + Diphosphate <=> Hypoxanthine + 5-Phospho-alpha-D-ribose 1-diphosphate (R01132, EC 2.4.2.8). Catalysed by hypoxanthine phosphoribosyltransferase: BAA13334_I00812.
  dAMP <=> dADP. ATP + dAMP <=> ADP + dADP (R01547, EC 2.7.4.3). Catalysed by adenylate kinase: BAA13334_I02034.
  dAMP <=> Deoxyadenosine. dAMP + H2O <=> Deoxyadenosine + Orthophosphate (R02088, EC 3.1.3.5, 3.1.3.89). Catalysed by 5'/3'-nucleotidase: BAA13334_I02557; 5'-nucleotidase: BAA13334_I02897.
  AMP <=> Adenine. AMP + Diphosphate <=> Adenine + 5-Phospho-alpha-D-ribose 1-diphosphate (R00190, EC 2.4.2.7). Catalysed by adenine phosphoribosyltransferase: BAA13334_I01511.
  Adenosine <=> Adenine. Adenosine + Orthophosphate <=> Adenine + alpha-D-Ribose 1-phosphate (R01561, EC 2.4.2.1). Catalysed by purine-nucleoside/S-methyl-5'-thioadenosine phosphorylase / adenosine deaminase: BAA13334_I01526.
  Xanthine => Xanthosine 5'-phosphate. Xanthosine 5'-phosphate + Diphosphate <=> Xanthine + 5-Phospho-alpha-D-ribose 1-diphosphate (R02142, EC 2.4.2.22, 2.4.2.8). Catalysed by hypoxanthine phosphoribosyltransferase: BAA13334_I00812; xanthine phosphoribosyltransferase: BAA13334_I02308.
  Xanthosine 5'-phosphate => Xanthosine. Xanthosine 5'-phosphate + H2O <=> Xanthosine + Orthophosphate (R02719, EC 3.1.3.5). Catalysed by 5'/3'-nucleotidase: BAA13334_I02557.
  (S)-Ureidoglycine => (S)-Ureidoglycolate. (S)-Ureidoglycine + H2O <=> (S)-Ureidoglycolate + Ammonia (R05554, EC 3.5.3.26). Catalysed by (S)-ureidoglycine aminohydrolase: BAA13334_I03367.
  (S)-Ureidoglycolate <=> Urea + Glyoxylate. (S)-Ureidoglycolate <=> Glyoxylate + Urea (R00776, EC 4.3.2.3). Catalysed by ureidoglycolate lyase: BAA13334_I03119.
  Urea => HCO3- + Ammonia. Urea + 2 H2O <=> HCO3- + 2 Ammonia (R13420, EC 3.5.1.5). Catalysed by urease subunit alpha: BAA13334_I01804, BAA13334_I03495; urease subunit beta: BAA13334_I01805, BAA13334_I03496; urease subunit gamma: BAA13334_I01807, BAA13334_I03499.
  ATP => AMP. ATP + H2O <=> AMP + Diphosphate (R00087, EC 3.6.1.9). Catalysed by nucleoside triphosphate diphosphatase: BAA13334_I02274.
  Guanine => GMP. GMP + Diphosphate <=> Guanine + 5-Phospho-alpha-D-ribose 1-diphosphate (R01229, EC 2.4.2.22, 2.4.2.8). Catalysed by hypoxanthine phosphoribosyltransferase: BAA13334_I00812; xanthine phosphoribosyltransferase: BAA13334_I02308.
  dGTP => dGMP. dGTP + H2O <=> dGMP + Diphosphate (R01855, EC 3.6.1.-). Catalysed by XTP/dITP diphosphohydrolase: BAA13334_I00190.
  dGMP <=> Deoxyguanosine. dGMP + H2O <=> Deoxyguanosine + Orthophosphate (R01968, EC 3.1.3.5, 3.1.3.89). Catalysed by 5'/3'-nucleotidase: BAA13334_I02557; 5'-nucleotidase: BAA13334_I02897.
  dGMP <=> dGDP. ATP + dGMP <=> ADP + dGDP (R02090, EC 2.7.4.8). Catalysed by guanylate kinase: BAA13334_I03185.
  N6-Succino-2-amino-2'-deoxyadenylate => dZMP. N6-Succino-2-amino-2'-deoxyadenylate <=> dZMP + Fumarate (R12851, EC 4.3.2.2). Catalysed by adenylosuccinate lyase: BAA13334_I02611.
  dZMP => dZDP. dZMP + ATP <=> dZDP + ADP (R12852, EC 2.7.4.8). Catalysed by guanylate kinase: BAA13334_I03185.
  dZDP => dZTP. dZDP + ATP <=> dZTP + ADP (R12853, EC 2.7.4.6). Catalysed by nucleoside-diphosphate kinase: BAA13334_I02855.
  dGTP => Deoxyguanosine. dGTP + H2O <=> Deoxyguanosine + Triphosphate (R01856, EC 3.1.5.1). Catalysed by dGTPase: BAA13334_I02574.
  GTP => GMP. GTP + H2O <=> GMP + Diphosphate (R00426, EC 3.6.1.9). Catalysed by nucleoside triphosphate diphosphatase: BAA13334_I02274.
  GTP => Guanosine 3'-diphosphate 5'-triphosphate. ATP + GTP <=> AMP + Guanosine 3'-diphosphate 5'-triphosphate (R00429, EC 2.7.6.5). Catalysed by GTP diphosphokinase / guanosine-3',5'-bis(diphosphate) 3'-diphosphatase: BAA13334_I02917.
  Guanosine 3'-diphosphate 5'-triphosphate <=> Guanosine 3',5'-bis(diphosphate). Guanosine 3'-diphosphate 5'-triphosphate + H2O <=> Guanosine 3',5'-bis(diphosphate) + Orthophosphate (R03409, EC 3.6.1.11, 3.6.1.40). Catalysed by exopolyphosphatase / guanosine-5'-triphosphate,3'-diphosphate pyrophosphatase: BAA13334_I02769, BAA13334_II01107.
  Guanosine 3',5'-bis(diphosphate) <=> GDP. Guanosine 3',5'-bis(diphosphate) + H2O <=> GDP + Diphosphate (R00336, EC 3.1.7.2). Catalysed by GTP diphosphokinase / guanosine-3',5'-bis(diphosphate) 3'-diphosphatase: BAA13334_I02917.
  IDP <=> ITP. ATP + IDP <=> ADP + ITP (R00722, EC 2.7.4.6). Catalysed by nucleoside-diphosphate kinase: BAA13334_I02855.
  ITP => IMP. ITP + H2O <=> IMP + Diphosphate (R00720, EC 3.6.1.66). Catalysed by XTP/dITP diphosphohydrolase: BAA13334_I00190; nucleoside triphosphate diphosphatase: BAA13334_I02274.
  alpha-D-Ribose 1-phosphate <=> D-Ribose 5-phosphate (R01057, EC 5.4.2.2). Catalysed by phosphoglucomutase: BAA13334_I00383.
  XTP => Xanthosine 5'-phosphate. XTP + H2O <=> Xanthosine 5'-phosphate + Diphosphate (R02720, EC 3.6.1.66). Catalysed by XTP/dITP diphosphohydrolase: BAA13334_I00190.
  dIDP <=> dITP. ATP + dIDP <=> ADP + dITP (R03530, EC 2.7.4.6). Catalysed by nucleoside-diphosphate kinase: BAA13334_I02855.
  dITP => 2'-Deoxyinosine 5'-phosphate. dITP + H2O <=> 2'-Deoxyinosine 5'-phosphate + Diphosphate (R03531, EC 3.6.1.66). Catalysed by XTP/dITP diphosphohydrolase: BAA13334_I00190.
  2',3'-Cyclic AMP => 3'-AMP. 2',3'-Cyclic AMP + H2O <=> 3'-AMP (R03537, EC 3.1.4.16). Catalysed by 2',3'-cyclic-nucleotide 2'-phosphodiesterase: BAA13334_I01227.
  3'-AMP => Adenosine. 3'-AMP + H2O <=> Adenosine + Orthophosphate (R01562, EC 3.1.3.6). Catalysed by 5'/3'-nucleotidase: BAA13334_I02557.
  2',3'-Cyclic GMP => Guanosine 3'-phosphate. 2',3'-Cyclic GMP + H2O <=> Guanosine 3'-phosphate (R05135, EC 3.1.4.16). Catalysed by 2',3'-cyclic-nucleotide 2'-phosphodiesterase: BAA13334_I01227.
  Guanosine 3'-phosphate => Guanosine. Guanosine 3'-phosphate + H2O <=> Guanosine + Orthophosphate (R02148, EC 3.1.3.6). Catalysed by 5'/3'-nucleotidase: BAA13334_I02557.
  Sulfate => Adenylyl sulfate. ATP + Sulfate <=> Diphosphate + Adenylyl sulfate (R00529, EC 2.7.7.4). Catalysed by bifunctional enzyme CysN/CysC: BAA13334_I00157; sulfate adenylyltransferase subunit 2: BAA13334_I00158.
  Adenylyl sulfate => 3'-Phosphoadenylyl sulfate. ATP + Adenylyl sulfate <=> ADP + 3'-Phosphoadenylyl sulfate (R00509, EC 2.7.1.25). Catalysed by bifunctional enzyme CysN/CysC: BAA13334_I00157.

This pathway is Purine metabolism - Brucella abortus A13334.
KEGG pathway baa00230
Class: Metabolism > Nucleotide metabolism

[Modules complete in this genome]
  De novo purine biosynthesis, PRPP + glutamine => IMP (M00048)
  Adenine ribonucleotide biosynthesis, IMP => ADP,ATP (M00049)
  Guanine ribonucleotide biosynthesis, IMP => GDP,GTP (M00050)
  Deoxyribonucleotide biosynthesis, ADP/GDP/CDP/UDP => dATP/dGTP/dCTP/dUTP (M00053)
  PRPP biosynthesis, ribose-5P => PRPP (M00005)
  Guanine ribonucleotide degradation, GMP => Urate (M00959)
  Adenine ribonucleotide degradation, AMP => Urate (M00958)
